Lactobacillus plantarum strain CIF17AN8 (Tjmoutinho/Lactobacillus): beta-Alanine metabolism
Organism: Lactiplantibacillus plantarum
3 reactions and 3 genes.
The model file names no subsystems; reactions are grouped by the subsystem or pathway that their identifiers have in BiGG, VMH, KEGG or MetaCyc, so a group may be only a fragment of its pathway.

1. N-Acetyl-beta-alanine amidohydrolase (rxn00658_c), EC 3.5.1.21
   H2O + N-Acetyl-beta-alanine <-> Acetate + beta-Alanine  (cytosol)
   Genes: 1590_._347_._peg_._1087

2. beta-alanyl-CoA ammonia-lyase (acryloyl-CoA-forming) (rxn02182_c), EC 4.3.1.6
   beta-Alanyl-CoA <-> NH3 + Acrylyl-CoA  (cytosol)
   Genes: 1590_._347_._peg_._1216

3. L-aspartate 1-carboxy-lyase (beta-alanine-forming) (rxn00346_c), EC 4.1.1.11, 4.1.1.15
   L-Aspartate + H+ -> CO2 + beta-Alanine  (cytosol)
   Genes: 1590_._347_._peg_._1062

Genes: 1590_._347_._peg_._1087, 1590_._347_._peg_._1216, 1590_._347_._peg_._1062